One subsystem of Ligilactobacillus_salivarius_MAG_01__testmultiplegenomes.RAST.fbamodel (TheMEMOLab/SalmonMicrobialGenomeAtlas_SMGA), a genome-scale metabolic model of Ligilactobacillus salivarius: 3 reactions and 4 genes.
The model file names no subsystems; reactions are grouped by the subsystem or pathway that their identifiers have in BiGG, VMH, KEGG or MetaCyc, so a group may be only a fragment of its pathway.

- L-Alanine <-> D-Alanine in the cytosol_0. alanine racemase (EC 5.1.1.1), encoded by Ligilactobacillus_salivarius_MAG_01__testmultiplegenomes.RAST.CDS.1367 or Ligilactobacillus_salivarius_MAG_01__testmultiplegenomes.RAST.CDS.639.
- 2-Oxoglutarate + D-Alanine <-> Pyruvate + D-Glutamate in the cytosol_0. D-Alanine:2-oxoglutarate aminotransferase (EC 2.6.1.21), encoded by Ligilactobacillus_salivarius_MAG_01__testmultiplegenomes.RAST.CDS.184.
- ATP + 2 D-Alanine -> ADP + Phosphate + H+ + Ala-Ala in the cytosol_0. D-AlanineD-Alanine ligase (ADP-forming) (EC 6.3.2.4), encoded by Ligilactobacillus_salivarius_MAG_01__testmultiplegenomes.RAST.CDS.618.

Genes: Ligilactobacillus_salivarius_MAG_01__testmultiplegenomes.RAST.CDS.184, Ligilactobacillus_salivarius_MAG_01__testmultiplegenomes.RAST.CDS.1367, Ligilactobacillus_salivarius_MAG_01__testmultiplegenomes.RAST.CDS.639, Ligilactobacillus_salivarius_MAG_01__testmultiplegenomes.RAST.CDS.618

Subsystem: D-Alanine metabolism